# Degradation of aromatic compounds - Clostridiales bacterium FE2010
KEGG pathway cbaf01220
Organism: Clostridiales bacterium FE2010 (Prokaryotes > Bacteria > Clostridia > unclassified Eubacteriales)
Derived from the reference map by orthology, which does not show that the pathway is active here.
Only part of this genome's gene assignments is listed here.
Class: Pathway map

[Reactions]
  2-Hydroxymuconate <=> gamma-Oxalocrotonate (R03966, EC 5.3.2.6). Catalysed by 4-oxalocrotonate tautomerase: JS518_12550.
  Acetaldehyde => Acetyl-CoA. Acetaldehyde + CoA + NAD+ <=> Acetyl-CoA + NADH + H+ (R00228, EC 1.2.1.10). Catalysed by acetaldehyde dehydrogenase / alcohol dehydrogenase: adhE (JS518_01270).
  2-Hydroxy-5-methyl-cis,cis-muconate <=> 2-Oxo-5-methyl-cis-muconate (R05389, EC 5.3.2.6). Catalysed by 4-oxalocrotonate tautomerase: JS518_12550.
  2-Carboxy-2,5-dihydro-5-oxofuran-2-acetate => 2-Oxo-2,3-dihydrofuran-5-acetate. 2-Carboxy-2,5-dihydro-5-oxofuran-2-acetate <=> 2-Oxo-2,3-dihydrofuran-5-acetate + CO2 (R03470, EC 4.1.1.44). Catalysed by 4-carboxymuconolactone decarboxylase: JS518_06725.
  6-Hydroxyhexanoic acid => Adipate semialdehyde. 6-Hydroxyhexanoic acid + NADP+ <=> Adipate semialdehyde + NADPH + H+ (R05231, EC 1.1.1.2). Catalysed by alcohol dehydrogenase (NADP+): JS518_00655.
  1-Hydroxymethylnaphthalene => 1-Naphthaldehyde. 1-Hydroxymethylnaphthalene + NAD+ <=> 1-Naphthaldehyde + NADH + H+ (R06917, EC 1.1.1.1). Catalysed by acetaldehyde dehydrogenase / alcohol dehydrogenase: adhE.
  (2-Naphthyl)methanol => 2-Naphthaldehyde. (2-Naphthyl)methanol + NAD+ <=> 2-Naphthaldehyde + NADH + H+ (R06927, EC 1.1.1.1). Catalysed by acetaldehyde dehydrogenase / alcohol dehydrogenase: adhE.
